One subsystem of SRR9206200.asm1 (Gibbons-Lab/2021_microbiome_course_data), a genome-scale metabolic model of an organism or community that the file does not name: 15 reactions and 15 genes.
The model file names no subsystems; reactions are grouped by the subsystem or pathway that their identifiers have in BiGG, VMH, KEGG or MetaCyc, so a group may be only a fragment of its pathway.

- 3-Sulfino-L-alanine + 2-Oxoglutarate + H+ <=> 3-Sulfinopyruvate + L-Glutamate in the cytosol. 3-sulfino-alanine transaminase (irreversible) (EC 2.6.1.1), encoded by k141_35_24 or k141_55_69.
- Adenosine 5'-phosphosulfate + ATP => ADP + H+ + 3'-Phosphoadenylyl sulfate in the cytosol. Adenylyl-sulfate kinase (EC 2.7.1.25), no gene assigned.
- 3'-Phosphoadenylyl sulfate + Reduced thioredoxin => 2 H+ + Adenosine 3',5'-bisphosphate + Sulfite + Oxidized thioredoxin in the cytosol. Phosphoadenylyl-sulfate reductase (thioredoxin) (EC 1.8.4.8), encoded by k141_17_14 or k141_42_197 or k141_66_36.
- H2O + Adenosine 3',5'-bisphosphate => AMP + Phosphate in the cytosol. 3',5'-bisphosphate nucleotidase (EC 3.1.3.7, 3.1.3.97), encoded by k141_5_34.
- 5 H+ + 3 NADPH + Sulfite => 3 H2O + Hydrogen sulfide + 3 NADP+ in the cytosol. Sulfite reductase (NADPH2) (EC 1.8.1.2), encoded by k141_5_28.
- O-Acetyl-L-serine + Hydrogen sulfide => Acetate + L-Cysteine + H+ in the cytosol. Cysteine synthase (EC 2.5.1.47, 2.5.1.65), encoded by k141_55_103 or k141_66_126.
- L-Cysteine + H2O => Hydrogen sulfide + Ammonium + Pyruvate in the cytosol. Cysteine Desulfhydrase (EC 4.4.1.1, 4.4.1.28, 4.4.1.8), encoded by k141_24_33 or k141_35_24 or k141_66_126.
- O-Acetyl-L-serine + Hydrogen sulfide => Acetate + L-Cysteine + H+ in the cytosol. Cysteine synthase (EC 2.5.1.47, 2.5.1.65), encoded by k141_55_103.
- 2-Oxoglutarate + L-Cysteine => L-Glutamate + Mercaptopyruvate in the cytosol. Cysteine transaminase (EC 2.6.1.1, 2.6.1.3), encoded by k141_35_24 or k141_55_69.
- Cys Gly + H2O => L-Cysteine + Glycine in the cytosol. Alanyl aminopeptidase (cys-gly) (EC 3.4.11.1, 3.4.11.2, 3.4.11.23, 3.4.13.-, 3.4.13.18), encoded by k141_17_59 or k141_17_8 or k141_43_84 or k141_44_110.
- 3-Sulfino-L-alanine + 2-Oxoglutarate + H+ => 3-Sulfinopyruvate + L-Glutamate in the cytosol. ASPA2, no gene assigned.
- Acetyl-CoA + L-Serine <=> O-Acetyl-L-serine + CoA in the cytosol. Serine O-acetyltransferase (EC 2.3.1.30), encoded by k141_42_7.
- O-Acetyl-L-serine + Reduced thioredoxin + Thiosulfate => Acetate + L-Cysteine + H+ + Sulfite + Oxidized thioredoxin in the cytosol. Cysteine synthase  Thiosulfate (EC 2.5.1.47, 2.5.1.49, 4.2.99.8), encoded by k141_55_103 or k141_66_126.
- O-Acetyl-L-serine + Thiosulfate => Acetate + S-Sulfo-L-cysteine in the cytosol. O-acetyl-L-serine sulfhydrylase (EC 2.5.1.47), encoded by k141_55_103.
- 2 Reduced glutathione + S-Sulfo-L-cysteine => L-Cysteine + Oxidized glutathione + H+ + Sulfite in the cytosol. S-sulfo-L-cysteine sulfite lyase, no gene assigned.

Genes: k141_35_24, k141_55_69, k141_55_103, k141_66_126, k141_17_59, k141_17_8, k141_43_84, k141_44_110, k141_5_34, k141_24_33, k141_17_14, k141_42_197, k141_66_36, k141_42_7, k141_5_28

Subsystem: Cysteine Metabolism